A KEGG organism pathway
Organism: Bifidobacterium adolescentis JCM 19861 (Prokaryotes > Bacteria > Actinomycetota > Bifidobacterium)
Projected from a reference pathway through KEGG orthologs, so not all of it need apply to this organism.

## Reactions
- 1-Acyl-sn-glycerol 3-phosphate => Phosphatidate. Phosphatidate + CoA <=> 1-Acyl-sn-glycerol 3-phosphate + Acyl-CoA (R02241, EC 2.3.1.51). Catalysed by 1-acyl-sn-glycerol-3-phosphate acyltransferase: B19861_12360.
- sn-Glycerol 3-phosphate => Glycerol. sn-Glycerol 3-phosphate + H2O <=> Glycerol + Orthophosphate (R00841, EC 3.1.3.21). Catalysed by glycerol-1-phosphatase: B19861_11050.
- Digalactosyl-diacylglycerol => 1,2-Diacyl-3-beta-D-galactosyl-sn-glycerol. Digalactosyl-diacylglycerol + H2O <=> 1,2-Diacyl-3-beta-D-galactosyl-sn-glycerol + D-Galactose (R04470, EC 3.2.1.22). Catalysed by alpha-galactosidase: B19861_17590, B19861_18140.
- D-Glycerate => 2-Phospho-D-glycerate. D-Glycerate + ATP <=> 2-Phospho-D-glycerate + ADP (R08572, EC 2.7.1.165). Catalysed by glycerate 2-kinase: B19861_14960.

Name of this pathway: Glycerolipid metabolism - Bifidobacterium adolescentis JCM 19861
KEGG pathway bfj00561
Class: Metabolism > Lipid metabolism
